Nitrogen cycle - Cupriavidus basilensis
KEGG pathway cbw01310
Organism: Cupriavidus basilensis (Prokaryotes > Bacteria > Betaproteobacteria > Cupriavidus)
Derived from the reference map by orthology, which does not show that the pathway is active here.
Class: Pathway map

## Dissimilatory nitrate reduction, nitrate => ammonia (module M00530, complete in this genome)
1. Nitrate => Nitrite. Nitrite + Acceptor + H2O <=> Nitrate + Reduced acceptor (R00798, EC 1.7.99.-). Catalysed by nitrate reductase / nitrite oxidoreductase, alpha subunit: RR42_m1772, RR42_m1791; nitrate reductase / nitrite oxidoreductase, beta subunit: RR42_m1771, RR42_m1792; assimilatory nitrate reductase catalytic subunit: RR42_s2302; nitrate reductase gamma subunit: RR42_m1769, RR42_m1794. Alternatively: Nitrate + Hydroquinone <=> Nitrite + Quinone + H2O (R09497, EC 1.7.5.1). Catalysed by nitrate reductase / nitrite oxidoreductase, alpha subunit: RR42_m1772, RR42_m1791; nitrate reductase / nitrite oxidoreductase, beta subunit: RR42_m1771, RR42_m1792; nitrate reductase gamma subunit: RR42_m1769, RR42_m1794.
2. Nitrite => Ammonia. Ammonia + 3 NAD+ + 2 H2O <=> Nitrite + 3 NADH + 3 H+ (R00787, EC 1.7.1.15, 1.7.1.4). Catalysed by nitrite reductase (NADH) large subunit: RR42_s2299; nitrite reductase (NADH) small subunit: RR42_s2300; nitrite reductase [NAD(P)H] large subunit: RR42_s2301.

## Further reactions
  Nitric oxide => Nitrous oxide. 2 Nitric oxide + 2 Ferrocytochrome c + 2 H+ <=> Nitrous oxide + 2 Ferricytochrome c + H2O (R00294, EC 1.7.2.5). Catalysed by nitric oxide reductase subunit B: RR42_m1777.

## Modules complete in this genome
  Dissimilatory nitrate reduction, nitrate => ammonia (M00530)
